Cardiolipin Biosynthesis CL(i-14:0/i-14:0/a-25:0/i-12:0) (SMP0062388, PW063340)

Organism: Homo sapiens
Category: Disease

Summary
Cardiolipin (CL) is an important component of the inner mitochondrial membrane where it constitutes about 20% of the total lipid composition. It is essential for the optimal function of numerous enzymes that are involved in mitochondrial energy metabolism. (Wikipedia) Cardiolipin biosynthesis occurs mainly in the mitochondria, but there also exists an alternative synthesis route for CDP-diacylglycerol that takes place in the endoplasmic reticulum. This second route may supplement this pathway. All membrane-localized enzymes are coloured dark green in the image. First, dihydroxyacetone phosphate (or glycerone phosphate) from glycolysis is used by the cytosolic enzyme glycerol-3-phosphate dehydrogenase [NAD(+)] to synthesize sn-glycerol 3-phosphate. Second, the mitochondrial outer membrane enzyme glycerol-3-phosphate acyltransferase esterifies an acyl-group to the sn-1 position of sn-glycerol 3-phosphate to form 1-acyl-sn-glycerol 3-phosphate (lysophosphatidic acid or LPA). Third, the enzyme 1-acyl-sn-glycerol-3-phosphate acyltransferase converts LPA into phosphatidic acid (PA or 1,2-diacyl-sn-glycerol 3-phosphate) by esterifying an acyl-group to the sn-2 position of the glycerol backbone. PA is then transferred to the inner mitochondrial membrane to continue cardiolipin synthesis. Fourth, magnesium-dependent phosphatidate cytidylyltransferase catalyzes the conversion of PA into CDP-diacylglycerol. Fifth, CDP-diacylglycerol--glycerol-3-phosphate 3-phosphatidyltransferase synthesizes phosphatidylglycerophosphate (PGP). Sixth, phosphatidylglycerophosphatase and protein-tyrosine phosphatase dephosphorylates PGP to form phosphatidylglycerol (PG). Last, cardiolipin synthase catalyzes the synthesis of cardiolipin by transferring a phosphatidyl group from a second CDP-diacylglycerol to PG. It requires a divalent metal cation cofactor. Newly synthesized cardiolipins undergo remodeling, a process carried out by the enzyme tafazzin. A mutated tafazzin gene disrupts this post-synthetic remodeling and causes Barth syndrome (BTHS), an X-linked human disease (PMID: 16973164). BTHS patients seem to lack acyl specificity and consequently, many potential cardiolipin species can exist (PMID: 16226238).

Steps
1. NADH + Dihydroxyacetone phosphate + Hydrogen Ion => NAD + Glycerol 3-phosphate; catalysed by Glycerol-3-phosphate dehydrogenase [NAD(+)], cytoplasmic (GPD1)
2. Isotetradecanoyl-CoA + Glycerol 3-phosphate => Coenzyme A + LPA(i-14:0/0:0); catalysed by Glycerol-3-phosphate acyltransferase 1, mitochondrial (GPAM)
3. LPA(i-14:0/0:0) + Isotetradecanoyl-CoA => Coenzyme A + PA(i-14:0/i-14:0); catalysed by 1-acyl-sn-glycerol-3-phosphate acyltransferase epsilon (AGPAT5)
4. PA(i-14:0/i-14:0) + Cytidine triphosphate => CDP-DG(i-14:0/i-14:0) + Pyrophosphate; catalysed by Phosphatidate cytidylyltransferase 2 (CDS2); EC 2.7.7.41
5. CDP-DG(i-14:0/i-14:0) + Glycerol 3-phosphate => Cytidine monophosphate + PGP(i-14:0/i-14:0); catalysed by CDP-diacylglycerol--glycerol-3-phosphate 3-phosphatidyltransferase, mitochondrial (PGS1); EC 2.7.8.5
6. PGP(i-14:0/i-14:0) + Water => PG(i-14:0/i-14:0) + Phosphate; catalysed by Phosphatidylglycerophosphatase and protein-tyrosine phosphatase 1 (PTPMT1)
7. CDP-DG(a-25:0/i-12:0) + PG(i-14:0/i-14:0) => Cytidine monophosphate + CL(i-14:0/i-14:0/a-25:0/i-12:0); catalysed by Cardiolipin synthase (CRLS1)

Linked pathways
Glycolysis via Dihydroxyacetone phosphate

Proteins
Phosphatidate cytidylyltransferase 2 (CDS2, O95674); Cardiolipin synthase (CRLS1, Q9UJA2); CDP-diacylglycerol--glycerol-3-phosphate 3-phosphatidyltransferase, mitochondrial (PGS1, Q32NB8); Glycerol-3-phosphate acyltransferase 1, mitochondrial (GPAM, Q9HCL2); Glycerol-3-phosphate dehydrogenase [NAD(+)], cytoplasmic (GPD1, P21695); Phosphatidylglycerophosphatase and protein-tyrosine phosphatase 1 (PTPMT1, Q8WUK0); 1-acyl-sn-glycerol-3-phosphate acyltransferase epsilon (AGPAT5, Q9NUQ2)

Metabolites
CDP-DG(a-25:0/i-12:0); CDP-DG(i-14:0/i-14:0); CL(i-14:0/i-14:0/a-25:0/i-12:0); Coenzyme A; Cytidine monophosphate; Cytidine triphosphate; Dihydroxyacetone phosphate; Glycerol 3-phosphate; Hydrogen Ion; Isotetradecanoyl-CoA; LPA(i-14:0/0:0); NAD; NADH; PA(i-14:0/i-14:0); PG(i-14:0/i-14:0); PGP(i-14:0/i-14:0); Phosphate; Pyrophosphate; Water

References
PMID 16678169, PMID 21173190, PMID 22409430, PMID 18238778, PMID 16460752, PMID 24549054, PMID 7772607, PMID 14702039, PMID 17974005